One subsystem of output_pathwaytools_ec042 (PaulineGHG/aucomana), a genome-scale metabolic model of an organism or community that the file does not name: 3 reactions and 9 genes.

- H+ + pyruvate + 2-oxobutanoate -> (S)-2-aceto-2-hydroxybutanoate + CO2 in the cytosol. 2-aceto-2-hydroxy-butyrate synthase, encoded by (EC042_0079) or (EC042_4146) or (EC042_0080) or (EC042_4147) or (EC042_4026) or (EC042_4025) or (EC042_4756A).
- L-isoleucine + 2-oxoglutarate <-> L-glutamate + (3S)-3-methyl-2-oxopentanoate in the cytosol. branched-chain amino-acid aminotransferase, encoded by EC042_4148.
- (R)-2,3-dihydroxy-3-methylpentanoate -> H2O + (3S)-3-methyl-2-oxopentanoate in the cytosol. 2,3-Dihydroxy-3-methylvalerate dehydratase, encoded by EC042_4149.

Subsystem: L-isoleucine biosynthesis II